ABC transporters - Chlamydia trachomatis D/SotonD6
KEGG pathway ctrt02010
Organism: Chlamydia trachomatis D/SotonD6 (Prokaryotes > Bacteria > Chlamydiota > Chlamydia)
Derived from the reference map by orthology, which does not show that the pathway is active here.
Class: Environmental Information Processing > Membrane transport

## Interactions and regulation (reference wiring, genes placed by orthology)
L-Arginine is linked to SOTOND6_00399 [artJ] (relation type not given).
Lipoprotein is linked to the complex of SOTOND6_00156 [lolD] + SOTOND6_00155 [lolC_E_F] (relation type not given).
L-Arginine/L-Lysine/L-Histidine is linked to the complex of SOTOND6_00131 [artQ] + SOTOND6_00132 [artR] (relation type not given).
Lipopolysaccharide is linked to the complex of SOTOND6_00692 [lptB] + SOTOND6_00895 [lptG] + SOTOND6_00896 [lptF] (relation type not given).
Oligopeptide is linked to the complex of SOTOND6_00206 [oppF] + SOTOND6_00207 [oppD] + SOTOND6_00205 [oppC] + SOTOND6_00204 [oppB] + SOTOND6_00203 [oppA] (relation type not given).
Zinc cation is linked to the complex of SOTOND6_00436 [znuC] + SOTOND6_00437 [znuB] + SOTOND6_00435 [znuA] (relation type not given).
Zinc cation/Manganese/Fe2+ is linked to the complex of SOTOND6_00071 [troB] + SOTOND6_00073 [troD] + SOTOND6_00072 [troC] + SOTOND6_00070 [troA] (relation type not given).
Biotin is linked to SOTOND6_00376 [bioY] (relation type not given).
Biotin is linked to SOTOND6_00376 [bioY] (relation type not given).

## Genes
SOTOND6_00399: putative ABC transporter arginine-biding protein [K09996]
SOTOND6_00131: amino acid ABC transporter permease [K17077]
SOTOND6_00132: putative amino-acid ABC transporter ATP-binding protein YecC [K23060; EC 7.4.2.1]
SOTOND6_00203: oligopeptide ABC transporter substrate-binding protein OppA [K15580]
SOTOND6_00204: oligopeptide transporter permease [K15581]
SOTOND6_00205: oligopeptide ABC transporter permease OppC [K15582]
SOTOND6_00207: dipeptide transporter ATP-binding subunit [K15583]
SOTOND6_00206: oligopeptide transporter ATP-binding component [K10823]
SOTOND6_00435: high-affinity zinc transporter periplasmic component [K09815]
SOTOND6_00437: high-affinity zinc transporter membrane component [K09816]
SOTOND6_00436: hemin importer ATP-binding subunit [K09817; EC 7.2.2.20]
SOTOND6_00070: high-affinity zinc transporter periplasmic component [K11707]
SOTOND6_00072: high-affinity zinc transporter membrane component [K11708]
SOTOND6_00073: anchored repeat-type ABC transporter, permease subunit [K11709]
SOTOND6_00071: manganese/iron transporter ATP-binding protein [K11710; EC 7.2.2.5]
SOTOND6_00376: BioY family protein [K03523]
SOTOND6_00155: outer membrane-specific lipoprotein transporter subunit LolE [K09808]
SOTOND6_00156: lipoprotein transporter ATP-binding subunit [K09810; EC 7.6.2.-]
SOTOND6_00896: putative permeases [K07091]
SOTOND6_00895: putative permeases [K11720]
SOTOND6_00692: lipopolysaccharide ABC transporter ATP-binding protein [K06861; EC 7.5.2.5]
